One subsystem of Gut microbiome atlas model msp_1628, a genome-scale metabolic model of Lachnoclostridium sp. An118 (metagenomic species pangenome msp_1628): 3 reactions.
The model file names no subsystems; reactions are grouped by the subsystem or pathway that their identifiers have in BiGG, VMH, KEGG or MetaCyc, so a group may be only a fragment of its pathway.

reaction | equation | compartment | EC | gene rule | PMID
Nicotinate D-ribonucleotide:pyrophosphate phosphoribosyltransferase | PPi + Nicotinate ribonucleotide <-> H+ + PRPP + Niacin | cytosol | 2.4.2.11 | - | -
ATP:nicotinamide-nucleotide adenylyltransferase | ATP + Nicotinate ribonucleotide <-> PPi + Deamido-NAD | cytosol | 2.7.7.1, 2.7.7.18 | - | -
Deamido-NAD+:L-glutamine amido-ligase (AMP-forming) | H2O + ATP + L-Glutamine + Deamido-NAD -> NAD + PPi + AMP + L-Glutamate | cytosol | 6.3.5.1 | - | -

Subsystem: Nicotinate and nicotinamide metabolism